DNA replication - Desulfitobacterium hafniense Y51
KEGG pathway dsy03030
Organism: Desulfitobacterium hafniense Y51 (Prokaryotes > Bacteria > Clostridia > Desulfitobacterium)
Genes are placed on KEGG's reference pathway by orthology. The organism may not use every step.
Class: Genetic Information Processing > Replication and repair

A complex network of interacting proteins and enzymes is required for DNA replication. Generally, DNA replication follows a multistep enzymatic pathway. At the DNA replication fork, a DNA helicase (DnaB or MCM complex) precedes the DNA synthetic machinery and unwinds the duplex parental DNA in cooperation with the SSB or RPA. On the leading strand, replication occurs continuously in a 5 to 3 direction, whereas on the lagging strand, DNA replication occurs discontinuously by synthesis and joining of short Okazaki fragments. In prokaryotes, the leading strand replication apparatus consists of a DNA polymerase (pol III core), a sliding clamp (beta), and a clamp loader (gamma delta complex). The DNA primase (DnaG) is needed to form RNA primers. Normally, during replication of the lagging-strand DNA template, an RNA primer is removed either by an RNase H or by the 5 to 3 exonuclease activity of DNA pol I, and the DNA ligase joins the Okazaki fragments. In eukaryotes, three DNA polymerases (alpha, delta, and epsilon) have been identified. DNA primase forms a permanent complex with DNA polymerase alpha. PCNA and RFC function as a clamp and a clamp loader. FEN 1 and RNase H1 remove the RNA from the Okazaki fragments and DNA ligase I joins the DNA.

## Genes
DSY1312: hypothetical protein [K02337; EC 2.7.7.7]
DSY4311: hypothetical protein [K03763; EC 2.7.7.7]
DSY0111: hypothetical protein [K02343; EC 2.7.7.7]
DSY0122: hypothetical protein [K02341; EC 2.7.7.7]
DSY3146: hypothetical protein [K02340; EC 2.7.7.7]
dnaN (DSY0002): DNA polymerase III beta chain [K02338; EC 2.7.7.7]
DSY5029: hypothetical protein [K02314; EC 5.6.2.3]
DSY3048: hypothetical protein [K02316; EC 2.7.7.101]
DSY2197: hypothetical protein [K03111]
DSY5035: hypothetical protein [K03111]
DSY2589: hypothetical protein [K03470; EC 3.1.26.4]
DSY3888: hypothetical protein [K01972; EC 6.5.1.2]
